Fatty acid oxidation in Staphylococcus aureus subsp aureus LGA251
Subsystem of AGORA2 Staphylococcus aureus subsp aureus LGA251, a genome-scale metabolic model of Staphylococcus aureus subsp aureus LGA251, version 2.01. It holds 9 reactions and 8 genes.

reaction | equation | compartment | EC | gene rule | PMID
ACACT2r: acetyl-CoA C-acyltransferase (butanoyl-CoA) (r) | Acetyl-CoA + Butanoyl-CoA <=> 3-Oxohexanoyl-CoA + CoA | cytosol | 2.3.1.16 | (SARLGA251_RS01020 or SARLGA251_RS01675 or SARLGA251_RS02800) or (SARLGA251_RS02800 or SARLGA251_RS01675) | -
ACACT3r: acetyl-CoA C-acyltransferase (hexanoyl-CoA) (r) | Acetyl-CoA + Hexanoyl-CoA (n-C6:0CoA) <=> 3-Oxooctanoyl-CoA + CoA | cytosol | 2.3.1.16 | SARLGA251_RS01020 or SARLGA251_RS01675 or SARLGA251_RS02800 | -
ACACT4r: acetyl-CoA C-acyltransferase (octanoyl-CoA) (r) | Acetyl-CoA + Octanoyl-CoA (n-C8:0CoA) <=> 3-Oxodecanoyl-CoA + CoA | cytosol | 2.3.1.16 | SARLGA251_RS01020 or SARLGA251_RS01675 or SARLGA251_RS02800 | -
ACACT5r: acetyl-CoA C-acyltransferase (decanoyl-CoA) (r) | Acetyl-CoA + Decanoyl-CoA (n-C10:0CoA) <=> 3-Oxododecanoyl-CoA + CoA | cytosol | 2.3.1.16 | SARLGA251_RS01020 or SARLGA251_RS01675 or SARLGA251_RS02800 | -
ACACT6r: acetyl-CoA C-acyltransferase (dodecanoyl-CoA) (r) | Acetyl-CoA + Dodecanoyl-CoA (n-C12:0CoA) <=> 3-Oxotetradecanoyl-CoA + CoA | cytosol | 2.3.1.16 | SARLGA251_RS01020 or SARLGA251_RS02800 or SARLGA251_RS01675 | -
ACACT7r: acetyl-CoA C-acyltransferase (tetradecanoyl-CoA) (r) | Acetyl-CoA + Tetradecanoyl-CoA (n-C14:0CoA) <=> 3-oxopalmitoyl-CoA(4-) + CoA | cytosol | 2.3.1.16 | SARLGA251_RS02800 or SARLGA251_RS01675 or SARLGA251_RS01020 | -
ACCOAC: Acetyl Coenzyme A Carboxylase | Acetyl-CoA + ATP + Bicarbonate => ADP + H+ + Malonyl-CoA + phosphate | cytosol | 6.4.1.2 | SARLGA251_RS08130 or SARLGA251_RS08135 | -
MCOATA: Malonyl Coenzyme A-Acp Transacylase | acyl carrier protein + Malonyl-CoA <=> CoA + Malonyl-[acyl-carrier protein] | cytosol | 2.3.1.85 | SARLGA251_RS06155 | -
ACOATA: Acetyl Coenzyme A Acp Transacylase | acyl carrier protein + Acetyl-CoA <=> Acetyl-ACP + CoA | cytosol | 2.3.1.38 | SARLGA251_RS04870 and SARLGA251_RS04865 | -

Genes: SARLGA251_RS01020, SARLGA251_RS01675, SARLGA251_RS02800, SARLGA251_RS08130, SARLGA251_RS08135, SARLGA251_RS04870, SARLGA251_RS04865, SARLGA251_RS06155